Organism: Mus musculus
Category: Metabolic
Propagated by homology from PW038418

Description
A triglyceride (TG, triacylglycerol, TAG, or triacylglyceride) is an ester derived from glycerol and three fatty acids. Triglycerides are the main constituents of body fat in humans and other animals, as well as vegetable fat. They are also present in the blood to enable the bidirectional transference of adipose fat and blood glucose from the liver, and are a major component of human skin oils (Wikipedia). De novo biosynthesis of triglycerides is also known as the phosphatidic acid pathway, and it is mainly associated with the liver and adipose tissue. All membrane-localized enzymes are coloured dark green in the image. First, dihydroxyacetone phosphate (or glycerone phosphate) from glycolysis is used by the cytosolic enzyme glycerol-3-phosphate dehydrogenase [NAD(+)] to synthesize sn-glycerol 3-phosphate. Second, the mitochondrial outer membrane enzyme glycerol-3-phosphate acyltransferase esterifies an acyl-group to the sn-1 position of sn-glycerol 3-phosphate to form 1-acyl-sn-glycerol 3-phosphate (lysophosphatidic acid or LPA). The next three steps are localized to the endoplasmic reticulum membrane. The enzyme 1-acyl-sn-glycerol-3-phosphate acyltransferase converts LPA into phosphatidic acid (1,2-diacyl-sn-glycerol 3-phosphate) by esterifying an acyl-group to the sn-2 position of the glycerol backbone. Next, magnesium-dependent phosphatidate phosphatase catalyzes the conversion of phosphatidic acid into diacylglycerol. Last, the enzyme diacylglycerol O-acyltransferase synthesizes triacylglycerol from diacylglycerol and a fatty acyl-CoA.

Reactions and transport
1. NADH + Dihydroxyacetone phosphate + Hydrogen Ion => NAD + Glycerol 3-phosphate; catalysed by Glycerol-3-phosphate dehydrogenase [NAD(+)], cytoplasmic (Gpd1)
2. Octanoyl-CoA + Glycerol 3-phosphate => Coenzyme A + LPA(8:0/0:0); catalysed by Glycerol-3-phosphate acyltransferase 1, mitochondrial (Gpam)
3. Transport: LPA(8:0/0:0) [Mitochondrial Outer Membrane] => LPA(8:0/0:0) [Endoplasmic Reticulum Membrane]
4. LPA(8:0/0:0) + Anteisopentacosanoyl-CoA => Coenzyme A + PA(8:0/a-25:0); catalysed by 1-acyl-sn-glycerol-3-phosphate acyltransferase beta (Agpat2)
5. PA(8:0/a-25:0) + Water => DG(8:0/a-25:0/0:0) + Phosphate; catalysed by Phosphatidate phosphatase LPIN1 (Lpin1)
6. DG(8:0/a-25:0/0:0) + Isodocosanoyl-CoA => Coenzyme A + TG(8:0/a-25:0/i-22:0); catalysed by Diacylglycerol O-acyltransferase 1 (Dgat1)

Linked pathways
Glycolysis via Dihydroxyacetone phosphate

Proteins
Diacylglycerol O-acyltransferase 1 (Dgat1, Q9Z2A7); Glycerol-3-phosphate acyltransferase 1, mitochondrial (Gpam, Q61586); Phosphatidate phosphatase LPIN1 (Lpin1, Q91ZP3); 1-acyl-sn-glycerol-3-phosphate acyltransferase beta (Agpat2, Q8K3K7); Glycerol-3-phosphate dehydrogenase [NAD(+)], cytoplasmic (Gpd1, P13707)

Metabolites
Anteisopentacosanoyl-CoA; Coenzyme A; DG(8:0/a-25:0/0:0); Dihydroxyacetone phosphate; Glycerol 3-phosphate; Hydrogen Ion; Isodocosanoyl-CoA; LPA(8:0/0:0); NAD; NADH; Octanoyl-CoA; PA(8:0/a-25:0); Phosphate; TG(8:0/a-25:0/i-22:0); Water

References
PMID 8944226

Pathway: De Novo Triacylglycerol Biosynthesis TG(8:0/a-25:0/i-22:0) (SMP0102975, PW104015)